Reactions with no subsystem in Fructilactobacillus lindneri DSM 20690 = JCM 11027 (part 2 of 2)
Subsystem of Lactobacillus lindneri DSM 20690 = JCM 11027 strain DSM 20690 (Tjmoutinho/Lactobacillus), a genome-scale metabolic model of Fructilactobacillus lindneri DSM 20690 = JCM 11027. It holds 241 reactions and 175 genes.

reaction | equation | compartment | EC | gene rule | PMID
14-methyl-3-oxo-hexa-decanoyl-ACP:NADP+ oxidoreductase | NADPH + H+ + 14-methyl-3-oxo-hexa-decanoyl-ACP -> NADP + 14-methyl-3-hydroxy-hexa-decanoyl-ACP | cytosol | 1.1.1.0 | - | -
14-methyl-3-hydroxy-hexa-decanoyl-ACP hydro-lyase | 14-methyl-3-hydroxy-hexa-decanoyl-ACP -> H2O + 14-methyl-trans-hexa-dec-2-enoyl-ACP | cytosol | 4.2.1.0 | - | -
14-methyl-trans-hexa-dec-2-enoyl-ACP:NAD+ oxidoreductase (A-specific) | NADH + H+ + 14-methyl-trans-hexa-dec-2-enoyl-ACP -> NAD + 14-methyl-hexa-decanoyl-ACP | cytosol | 1.3.1.0 | 1122148_._7_._peg_._683 | -
DNA replication | -> DNA replication | cytosol | - | 1122148_._7_._peg_._1188 and 1122148_._7_._peg_._1239 and 1122148_._7_._peg_._1252 and 1122148_._7_._peg_._1294 and 1122148_._7_._peg_._1295 and 1122148_._7_._peg_._1299 and 1122148_._7_._peg_._1309 and 1122148_._7_._peg_._1317 and 1122148_._7_._peg_._1318 and 1122148_._7_._peg_._1323 and 1122148_._7_._peg_._240 and 1122148_._7_._peg_._446 and 1122148_._7_._peg_._448 and 1122148_._7_._peg_._449 and 1122148_._7_._peg_._452 and 1122148_._7_._peg_._453 and 1122148_._7_._peg_._863 and 1122148_._7_._peg_._962 and 1122148_._7_._peg_._969 | -
ATP:guanidinoethyyl-methyl-phosphate phosphotransferase | ATP + Guanidinoethyl methyl phosphate <-> ADP + H+ + N'-Phosphoguanidinoethyl methyl phosphate | cytosol | 2.7.3.7 | 1122148_._7_._peg_._301 | -
O-Succinylbenzoyl-CoA 1,4-dihydroxy-2-naphthoate-lyase | Succinylbenzoyl-CoA -> CoA + 1-4-Dihydroxy-2-naphthoate | cytosol | 4.1.3.36 | 1122148_._7_._peg_._573 | -
ATP:D-ribose-5-phosphate 1-phosphotransferase | ATP + H+ + ribose-5-phosphate <-> ADP + Ribose 1,5-bisphosphate | cytosol | 2.7.1.18 | 1122148_._7_._peg_._1069 | -
isohexadecanoyl-phosphatidate cytidylyltransferase | CTP + 1,2-diisohexadecanoyl-sn-glycerol 3-phosphate <-> PPi + H+ + CDP-1,2-diisohexadecanoylglycerol | cytosol | 2.7.7.41 | 1122148_._7_._peg_._1371 | -
isohexadecanoyl-CDPdiacylglycerol:sn-glycerol-3-phosphate 3-phosphatidyltransferase | Glycerol-3-phosphate + CDP-1,2-diisohexadecanoylglycerol <-> CMP + Diisohexadecanoylphosphatidylglycerophosphate | cytosol | 2.7.8.5 | 1122148_._7_._peg_._1111 | -
rxn03463 | CMP-N-acetylneuraminate + GT1a <-> CMP + H+ + GQ1 | cytosol | 2.4.99.8 | 1122148_._7_._peg_._1233 | -
2-oxoglutarate:[dihydrolipoyllysine-residue succinyltransferase]-lipoyllysine 2-oxidoreductase (decarboxylating, acceptor-succinylating) | 2-Oxoglutarate + H+ + Lipoamide <-> CO2 + S-Succinyldihydrolipoamide | cytosol | 1.2.4.2 | 1122148_._7_._peg_._1456 | -
ATP:nucleoside-phosphate phosphotransferase | ATP + Nucleoside phosphate <-> ADP + NDP | cytosol | 2.7.4.4 | 1122148_._7_._peg_._1236 | -
CDP-diacylglycerol synthetase (n-C14:1) | CTP + 1,2-ditetradec-7-enoyl-sn-glycerol 3-phosphate <-> PPi + H+ + CDP-1,2-ditetradec-7-enoylglycerol | cytosol | 2.7.7.41 | 1122148_._7_._peg_._1371 | -
Phosphatidylglycerol synthase (n-C14:1) | Glycerol-3-phosphate + CDP-1,2-ditetradec-7-enoylglycerol <-> CMP + Phosphatidylglycerophosphate ditetradec-7-enoyl | cytosol | 2.7.8.5 | 1122148_._7_._peg_._1111 | -
NADH dehydrogenase (menaquinone-8 & 0 protons) | NADH + H+ + Menaquinone 8 -> NAD + Menaquinol 8 | cytosol | 1.6.5.3 | 1122148_._7_._peg_._1046 | -
quinone reductase | NADH + H+ + 2-Demethylmenaquinone 8 <-> NAD + 2-Demethylmenaquinol 8 | cytosol | 1.6.5.2, 1.6.5.3 | 1122148_._7_._peg_._1046 | -
rxn03185 | CMP-N-acetylneuraminate + GD1a <-> CMP + H+ + GT1b | cytosol | 2.4.99.8 | 1122148_._7_._peg_._1233 | -
rxn02687 | NAD + (R)-Mandelate <-> NADH + H+ + Benzoylformate | cytosol | 1.1.1.379, 1.2.1.- | 1122148_._7_._peg_._47 | -
ATP:sedoheptulose 1-phosphotransferase | ATP + Volemulose <-> ADP + Sedoheptulose 1-phosphate | cytosol | 2.7.1.3 | 1122148_._7_._peg_._777 | -
reduced-riboflavin:NAD+ oxidoreductase | NADH + 2 H+ + Riboflavin <-> NAD + Reduced riboflavin | cytosol | 1.5.1.30, 1.5.1.41 | 1122148_._7_._peg_._1230 | -
NAD kinase (dTTP) | NAD + TTP <-> NADP + H+ + dTDP | cytosol | 2.7.1.23 | 1122148_._7_._peg_._289 | -
methionyl aminopeptidase | H2O + gly-pro-L -> Glycine + L-Proline | cytosol | - | 1122148_._7_._peg_._698 | -
isotetradecanoyl-phosphatidate cytidylyltransferase | CTP + 1,2-diisotetradecanoyl-sn-glycerol 3-phosphate <-> PPi + H+ + CDP-1,2-diisotetradecanoylglycerol | cytosol | 2.7.7.41 | 1122148_._7_._peg_._1371 | -
isotetradecanoyl-CDPdiacylglycerol:sn-glycerol-3-phosphate 3-phosphatidyltransferase | Glycerol-3-phosphate + CDP-1,2-diisotetradecanoylglycerol <-> CMP + Diisotetradecanoylphosphatidylglycerophosphate | cytosol | 2.7.8.5 | 1122148_._7_._peg_._1111 | -
lactate oxidation | L-Lactate + Ubiquinone-8 -> Pyruvate + Ubiquinol-8 | cytosol | 1.1.2.3 | 1122148_._7_._peg_._812 or 1122148_._7_._peg_._956 | -
Biuret amidohydrolase | H2O + H+ + Biuret <-> CO2 + NH3 + Urea | cytosol | 3.5.1.84 | 1122148_._7_._peg_._252 | -
14-methyl-trans-pentadec-2-enoyl-ACP:NAD+ oxidoreductase (A-specific) | NADH + H+ + 14-methyl-trans-pentadec-2-enoyl-ACP -> NAD + 14-methyl-pentadecanoyl-ACP | cytosol | 1.3.1.0 | 1122148_._7_._peg_._683 | -
Undecaprenyl-diphospho-N-acetylmuramoyl-(N-acetylglucosamine)- | ATP + NH3 + Undecaprenyl-diphospho-N-acetylmuramoyl-(N-acetylglucosamine)-L-alanyl-D-glutamyl-L-lysyl-D-alanyl-D-alanine -> ADP + Phosphate + H+ + Undecaprenyl-diphospho-N-acetylmuramoyl-(N-acetylglucosamine)-L-alanyl-D-glutaminyl-L-lysyl-D-alanyl-D-alanine | cytosol | 6.3.1.2 | 1122148_._7_._peg_._927 | -
10-methyl-trans-undec-2-enoyl-ACP:NAD+ oxidoreductase (A-specific) | NADH + H+ + 10-methyl-trans-undec-2-enoyl-ACP -> NAD + 10-methyl-undecanoyl-ACP | cytosol | 1.3.1.0 | 1122148_._7_._peg_._683 | -
10-methyl-undecanoyl-ACP:malonyl-[acyl-carrier-protein] C-acyltransferase (decarboxylating) | Malonyl-acyl-carrierprotein- + 10-methyl-undecanoyl-ACP -> CO2 + ACP + 12-methyl-3-oxo-tridecanoyl-ACP | cytosol | 2.3.1.0 | 1122148_._7_._peg_._673 and 1122148_._7_._peg_._677 | -
6-methyl-trans-hept-2-enoyl-ACP:NAD+ oxidoreductase (A-specific) | NADH + H+ + 6-methyl-trans-hept-2-enoyl-ACP -> NAD + 6-methyl-heptanoyl-ACP | cytosol | 1.3.1.0 | 1122148_._7_._peg_._683 | -
6-methyl-heptanoyl-ACP:malonyl-[acyl-carrier-protein] C-acyltransferase (decarboxylating) | Malonyl-acyl-carrierprotein- + 6-methyl-heptanoyl-ACP -> CO2 + ACP + 8-methyl-3-oxo-nonanoyl-ACP | cytosol | 2.3.1.0 | 1122148_._7_._peg_._673 and 1122148_._7_._peg_._677 | -
guanylate kinase (GMP:dATP) | H+ + dATP + GMP <-> GDP + dADP | cytosol | - | 1122148_._7_._peg_._1236 | -
rxn03282 | NAD + 5beta-Cholestane-3alpha,7alpha,26-triol <-> NADH + H+ + 3alpha,7alpha-Dihydroxy-5beta-cholestan-26-al | cytosol | 1.1.1.1 | 1122148_._7_._peg_._580 or 1122148_._7_._peg_._766 or 1122148_._7_._peg_._767 | -
RNA transcription | -> RNA transcription | cytosol | - | 1122148_._7_._peg_._1251 and 1122148_._7_._peg_._1327 and 1122148_._7_._peg_._1366 and 1122148_._7_._peg_._436 and 1122148_._7_._peg_._437 and 1122148_._7_._peg_._455 and 1122148_._7_._peg_._815 and 1122148_._7_._peg_._816 and 1122148_._7_._peg_._849 | -
3-Phospho-D-erythronate hydro-lyase | 3-Phospho-D-erythronate <-> H2O + Phosphoenol-4-deoxy-3-tetrulosonate | cytosol | 4.2.1.11 | 1122148_._7_._peg_._312 | -
farnesyl-diphosphate:farnesyl-diphosphate farnesyltransferase (4,4'-diapophytoene forming) | 2 PPi + 2 H+ + Dehydrosqualene -> 2 Farnesyldiphosphate | cytosol | 2.5.1.96 | 1122148_._7_._peg_._97 | -
N-Methylhexanamide amidohydrolase | H2O + N-Methylhexanamide <-> Methanamine + Hexanoate | cytosol | 3.5.1.39 | 1122148_._7_._peg_._1112 | -
CDP-diacylglycerol synthetase (n-C12:0) | CTP + 1,2-didodecanoyl-sn-glycerol 3-phosphate <-> PPi + H+ + CDP-1,2-didodecanoylglycerol | cytosol | 2.7.7.41 | 1122148_._7_._peg_._1371 | -
Phosphatidylglycerol synthase (n-C12:0) | Glycerol-3-phosphate + CDP-1,2-didodecanoylglycerol <-> CMP + Phosphatidylglycerophosphate didodecanoyl | cytosol | 2.7.8.5 | 1122148_._7_._peg_._1111 | -
alpha-D-Hexose 1-phosphate 1,6-phosphomutase | alpha-D-Hexose 1-phosphate <-> alpha-D-Hexose 6-phosphate | cytosol | 5.4.2.2 | 1122148_._7_._peg_._1415 or 1122148_._7_._peg_._1416 or 1122148_._7_._peg_._1443 | -
Acetyl-CoA:maltose O-acetyltransferase | Acetyl-CoA + Maltose -> CoA + Acetyl-maltose | cytosol | 2.3.1.79 | 1122148_._7_._peg_._693 | -
aminopeptidase | H2O + Ala-Leu -> L-Alanine + L-Leucine | cytosol | 3.4.13.18 | 1122148_._7_._peg_._698 | -
Secondary_alcohol:NAD+ oxidoreductase | NAD + Secondary alcohol <-> NADH + H+ + Ketone | cytosol | 1.1.1.1 | 1122148_._7_._peg_._580 or 1122148_._7_._peg_._766 or 1122148_._7_._peg_._767 | -
Protein biosynthesis | -> Protein biosynthesis | cytosol | - | (1122148_._7_._peg_._1048 or 1122148_._7_._peg_._836) and (1122148_._7_._peg_._1397 or 1122148_._7_._peg_._89) and 1122148_._7_._peg_._1030 and 1122148_._7_._peg_._1096 and 1122148_._7_._peg_._1101 and 1122148_._7_._peg_._1123 and 1122148_._7_._peg_._1168 and 1122148_._7_._peg_._1189 and 1122148_._7_._peg_._1191 and 1122148_._7_._peg_._1192 and 1122148_._7_._peg_._1202 and 1122148_._7_._peg_._1210 and 1122148_._7_._peg_._1211 and 1122148_._7_._peg_._1215 and 1122148_._7_._peg_._1224 and 1122148_._7_._peg_._1226 and 1122148_._7_._peg_._1240 and 1122148_._7_._peg_._1245 and 1122148_._7_._peg_._1256 and 1122148_._7_._peg_._1260 and 1122148_._7_._peg_._1329 and 1122148_._7_._peg_._1330 and 1122148_._7_._peg_._1337 and 1122148_._7_._peg_._1342 and 1122148_._7_._peg_._1377 and 1122148_._7_._peg_._169 and 1122148_._7_._peg_._175 and 1122148_._7_._peg_._191 and 1122148_._7_._peg_._206 and 1122148_._7_._peg_._211 and 1122148_._7_._peg_._238 and 1122148_._7_._peg_._268 and 1122148_._7_._peg_._403 and 1122148_._7_._peg_._443 and 1122148_._7_._peg_._445 and 1122148_._7_._peg_._447 and 1122148_._7_._peg_._454 and 1122148_._7_._peg_._595 and 1122148_._7_._peg_._793 and 1122148_._7_._peg_._819 and 1122148_._7_._peg_._820 and 1122148_._7_._peg_._822 and 1122148_._7_._peg_._823 and 1122148_._7_._peg_._824 and 1122148_._7_._peg_._825 and 1122148_._7_._peg_._826 and 1122148_._7_._peg_._827 and 1122148_._7_._peg_._828 and 1122148_._7_._peg_._829 and 1122148_._7_._peg_._830 and 1122148_._7_._peg_._831 and 1122148_._7_._peg_._832 and 1122148_._7_._peg_._833 and 1122148_._7_._peg_._834 and 1122148_._7_._peg_._835 and 1122148_._7_._peg_._837 and 1122148_._7_._peg_._838 and 1122148_._7_._peg_._839 and 1122148_._7_._peg_._840 and 1122148_._7_._peg_._841 and 1122148_._7_._peg_._842 and 1122148_._7_._peg_._846 and 1122148_._7_._peg_._847 and 1122148_._7_._peg_._848 and 1122148_._7_._peg_._850 and 1122148_._7_._peg_._855 and 1122148_._7_._peg_._856 and 1122148_._7_._peg_._866 and 1122148_._7_._peg_._867 and 1122148_._7_._peg_._868 and 1122148_._7_._peg_._940 and 1122148_._7_._peg_._941 and 1122148_._7_._peg_._950 and 1122148_._7_._peg_._951 | -
CDP-diacylglycerol synthetase (n-C16:1) | CTP + 1,2-dihexadec-9-enoyl-sn-glycerol 3-phosphate <-> PPi + H+ + CDP-1,2-dihexadec-9-enoylglycerol | cytosol | 2.7.7.41 | 1122148_._7_._peg_._1371 | -
Phosphatidylglycerol synthase (n-C16:1) | Glycerol-3-phosphate + CDP-1,2-dihexadec-9-enoylglycerol <-> CMP + Phosphatidylglycerophosphate dihexadec-9-enoyl | cytosol | 2.7.8.5 | 1122148_._7_._peg_._1111 | -
anteisopentadecanoyl-phosphatidate cytidylyltransferase | CTP + 1,2-dianteisopentadecanoyl-sn-glycerol 3-phosphate <-> PPi + H+ + CDP-1,2-dianteisopentadecanoylglycerol | cytosol | 2.7.7.41 | 1122148_._7_._peg_._1371 | -
anteisopentadecanoyl-CDPdiacylglycerol:sn-glycerol-3-phosphate 3-phosphatidyltransferase | Glycerol-3-phosphate + CDP-1,2-dianteisopentadecanoylglycerol <-> CMP + Dianteisopentadecanoylphosphatidylglycerophosphate | cytosol | 2.7.8.5 | 1122148_._7_._peg_._1111 | -
UDPglucosamine 4-epimerase | UDP-glucosamine <-> UDP-galactosamine | cytosol | 5.1.3.16 | 1122148_._7_._peg_._645 | -
citrate oxaloacetate-lyase (forming acetate from the pro-S carboxymethyl group of citrate) | Citrate <-> Acetate + Oxaloacetate | cytosol | 4.1.3.6 | 1122148_._7_._peg_._466 or 1122148_._7_._peg_._467 or 1122148_._7_._peg_._465 | -
ATP:erythritol 4-phosphotransferase | ATP + Phycite <-> ADP + D-Erythritol 4-phosphate | cytosol | 2.7.1.27 | 1122148_._7_._peg_._1263 or 1122148_._7_._peg_._400 | -
3-Oxooctodecanoyl-ACP:malonyl-[acyl-carrier-protein] C-acyltransferase (decarboxylating) | hexadecanoyl-acp + Malonyl-acyl-carrierprotein- -> CO2 + ACP + 3-Oxooctodecanoyl-ACP | cytosol | 2.3.1.0 | 1122148_._7_._peg_._673 and 1122148_._7_._peg_._677 | -
rxn04132 | H2O + 5-Hydroxyisourate -> CO2 + H+ + (R)-Allantoin | cytosol | - | - | -
L-Lactate dehydrogenase (menaquinone) | L-Lactate + Menaquinone 8 -> Pyruvate + Menaquinol 8 | cytosol | 1.1.2.3 | 1122148_._7_._peg_._812 or 1122148_._7_._peg_._956 | -
trehalose 6-phosphate:phosphate b-D-glucosyltransferase | Phosphate + Trehalose 6-phosphate <-> D-glucose-6-phosphate + beta-D-Glucose 1-phosphate | cytosol | 2.4.1.216 | 1122148_._7_._peg_._1417 | -
D-glucose-6-phosphate aldose-ketose-isomerase | D-glucose-6-phosphate <-> D-fructose-6-phosphate | cytosol | 5.3.1.9 | 1122148_._7_._peg_._1040 | -
ITP:D-fructose-6-phosphate 1-phosphotransferase | ITP + D-fructose-6-phosphate <-> H+ + IDP + D-fructose-1,6-bisphosphate | cytosol | 2.7.1.11 | 1122148_._7_._peg_._1389 or 1122148_._7_._peg_._792 | -
UTP:D-fructose-6-phosphate 1-phosphotransferase | UTP + D-fructose-6-phosphate <-> UDP + H+ + D-fructose-1,6-bisphosphate | cytosol | 2.7.1.11 | 1122148_._7_._peg_._1389 or 1122148_._7_._peg_._792 | -
ADP:D-fructose-6-phosphate 1-phosphotransferase | ADP + D-fructose-6-phosphate <-> AMP + 2 H+ + D-fructose-1,6-bisphosphate | cytosol | 2.7.1.146 | 1122148_._7_._peg_._383 | -
CTP:D-fructose-6-phosphate 1-phosphotransferase | CTP + D-fructose-6-phosphate <-> H+ + CDP + D-fructose-1,6-bisphosphate | cytosol | 2.7.1.11 | 1122148_._7_._peg_._1389 or 1122148_._7_._peg_._792 | -
ATP:D-fructose 6-phosphotransferase | ATP + D-Fructose <-> ADP + H+ + D-fructose-6-phosphate | cytosol | 2.7.1.1, 2.7.1.4 | 1122148_._7_._peg_._1039 | -
D-mannose-6-phosphate aldose-ketose-isomerase | D-mannose-6-phosphate <-> D-fructose-6-phosphate | cytosol | 5.3.1.8 | 1122148_._7_._peg_._477 | -
ATP:protein-L-histidine N(pi)-phosphotransferase | ATP + Protein histidine <-> ADP + H+ + Protein N-pros-phosphohistidine | cytosol | 2.7.13.1 | 1122148_._7_._peg_._1144 | -
CDP-diacylglycerol synthetase (n-C18:1) | CTP + 1,2-dioctadec-11-enoyl-sn-glycerol 3-phosphate <-> PPi + H+ + CDP-1,2-dioctadec-11-enoylglycerol | cytosol | 2.7.7.41 | 1122148_._7_._peg_._1371 | -
Phosphatidylglycerol synthase (n-C18:1) | Glycerol-3-phosphate + CDP-1,2-dioctadec-11-enoylglycerol <-> CMP + Phosphatidylglycerophosphate dioctadec-11-enoyl | cytosol | 2.7.8.5 | 1122148_._7_._peg_._1111 | -
rxn06750 | CMP-N-acetylneuraminate + GM2 <-> CMP + H+ + GD2 | cytosol | 2.4.99.8 | 1122148_._7_._peg_._1233 | -
CDP-diacylglycerol synthetase (n-C16:0) | CTP + 1,2-dihexadecanoyl-sn-glycerol 3-phosphate <-> PPi + H+ + CDP-1,2-dihexadecanoylglycerol | cytosol | 2.7.7.41 | 1122148_._7_._peg_._1371 | -
Phosphatidylglycerol synthase (n-C16:0) | Glycerol-3-phosphate + CDP-1,2-dihexadecanoylglycerol <-> CMP + Phosphatidylglycerophosphate dihexadecanoyl | cytosol | 2.7.8.5 | 1122148_._7_._peg_._1111 | -
PPTT | Isopentenyldiphosphate + pendp -> PPi + H+ + all-trans-Hexaprenyl diphosphate | cytosol | 2.5.1.-, 2.5.1.33 | 1122148_._7_._peg_._1041 | -
trans-hexaprenyltranstransferase | Isopentenyldiphosphate + all-trans-Hexaprenyl diphosphate -> PPi + H+ + all-trans-Heptaprenyl diphosphate | cytosol | 2.5.1.-, 2.5.1.30 | 1122148_._7_._peg_._1041 | -
rxn12008 | Isopentenyldiphosphate + all-trans-Heptaprenyl diphosphate -> PPi + H+ + Farnesylfarnesylgeraniol | cytosol | 2.5.1.- | - | -
4-methyl-trans-pent-2-enoyl-ACP:NAD+ oxidoreductase (A-specific) | NADH + H+ + 4-methyl-trans-pent-2-enoyl-ACP -> NAD + 4-methyl-pentanoyl-ACP | cytosol | 1.3.1.0 | 1122148_._7_._peg_._683 | -
4-methyl-pentanoyl-ACP:malonyl-[acyl-carrier-protein] C-acyltransferase (decarboxylating) | Malonyl-acyl-carrierprotein- + 4-methyl-pentanoyl-ACP -> CO2 + ACP + 6-methyl-3-oxo-heptanoyl-ACP | cytosol | 2.3.1.0 | 1122148_._7_._peg_._673 and 1122148_._7_._peg_._677 | -
2-oxo-acid carboxy-lyase (aldehyde-forming) | H+ + 2-Oxo acid <-> CO2 + RCHO | cytosol | 4.1.1.1 | 1122148_._7_._peg_._41 | -
12-methyl-trans-tridec-2-enoyl-ACP:NAD+ oxidoreductase (A-specific) | NADH + H+ + 12-methyl-trans-tridec-2-enoyl-ACP -> NAD + 12-methyl-tridecanoyl-ACP | cytosol | 1.3.1.0 | 1122148_._7_._peg_._683 | -
12-methyl-tridecanoyl-ACP:malonyl-[acyl-carrier-protein] C-acyltransferase (decarboxylating) | Malonyl-acyl-carrierprotein- + 12-methyl-tridecanoyl-ACP -> CO2 + ACP + 14-methyl-3-oxo-pentadecanoyl-ACP | cytosol | 2.3.1.0 | 1122148_._7_._peg_._673 and 1122148_._7_._peg_._677 | -
[Protein]-L-serine epimerase | Protein serine <-> [Protein]-D-serine | cytosol | 5.1.1.16 | 1122148_._7_._peg_._1131 | -
CMP-N-acetylneuraminate:alpha-N-acetylneuraminyl-2,3-beta-D-galactoside alpha-2,8-N-acetylneuraminyltransferase | CMP-N-acetylneuraminate + alpha-N-Acetylneuraminyl-2,3-beta-D-galactosyl-R <-> CMP + H+ + alpha-N-Acetylneuraminyl-2,8-alpha-N-acetylneuraminyl-2,3-beta-D- galactosyl-R | cytosol | 2.4.99.8 | 1122148_._7_._peg_._1233 | -
Lysolecithin 2,3-acylmutase | 3-Lysolecithin <-> 2-Lysolecithin | cytosol | 5.4.1.1 | 1122148_._7_._peg_._1020 | -
isopentadecanoyl-phosphatidate cytidylyltransferase | CTP + 1,2-diisopentadecanoyl-sn-glycerol 3-phosphate <-> PPi + H+ + CDP-1,2-diisopentadecanoylglycerol | cytosol | 2.7.7.41 | 1122148_._7_._peg_._1371 | -
isopentadecanoyl-CDPdiacylglycerol:sn-glycerol-3-phosphate 3-phosphatidyltransferase | Glycerol-3-phosphate + CDP-1,2-diisopentadecanoylglycerol <-> CMP + Diisopentadecanoylphosphatidylglycerophosphate | cytosol | 2.7.8.5 | 1122148_._7_._peg_._1111 | -
3-Hydroxy-2-methylpropanoate:NAD+ oxidoreductase | NAD + 3-Hydroxyisobutyrate <-> NADH + H+ + 3-Oxo-2-methylpropanoate | cytosol | 1.1.1.31 | 1122148_._7_._peg_._1063 | -
8-methyl-trans-non-2-enoyl-ACP:NAD+ oxidoreductase (A-specific) | NADH + H+ + 8-methyl-trans-non-2-enoyl-ACP -> NAD + 8-methyl-nonanoyl-ACP | cytosol | 1.3.1.0 | 1122148_._7_._peg_._683 | -
8-methyl-nonanoyl-ACP:malonyl-[acyl-carrier-protein] C-acyltransferase (decarboxylating) | Malonyl-acyl-carrierprotein- + 8-methyl-nonanoyl-ACP -> CO2 + ACP + 10-methyl-3-oxo-undecanoyl-ACP | cytosol | 2.3.1.0 | 1122148_._7_._peg_._673 and 1122148_._7_._peg_._677 | -
Undecaprenyl-diphospho-N-acetylmuramoyl-(N-acetylglucosamine)- | ATP + NH3 + Undecaprenyl-diphospho-N-acetylmuramoyl--N-acetylglucosamine-L-ala-D-glu-meso-2-6-diaminopimeloyl-D-ala-D-ala -> ADP + Phosphate + H+ + Undecaprenyl-diphospho-N-acetylmuramoyl-(N-acetylglucosamine)-L-alanyl-D-glutaminyl-meso-2,6-diaminopimeloyl-D-alanyl-D-alanine | cytosol | 6.3.1.2 | 1122148_._7_._peg_._927 | -
adenylate kinase (Inorganic triphosphate) | AMP + Triphosphate <-> ADP + PPi | cytosol | - | 1122148_._7_._peg_._844 | -
rxn04133 | H2O + 5-Hydroxyisourate -> CO2 + H+ + Allantoin | cytosol | - | - | -
hydrogen peroxide reductase (thioredoxin) | H2O2 + trdrd -> 2 H2O + trdox | cytosol | 1.11.1.- | Thioredoxin or Thioredoxin | -
trans-Octodec-2-enoyl-ACP:NAD+ oxidoreductase (A-specific) | NADH + H+ + trans-Octodec-2-enoyl-ACP -> NAD + Octodecanoyl-ACP | cytosol | 1.3.1.0 | 1122148_._7_._peg_._683 | -
rxn06759 | CMP-N-acetylneuraminate + GM1 <-> CMP + H+ + GD1b | cytosol | 2.4.99.8 | 1122148_._7_._peg_._1233 | -
CDP-diacylglycerol synthetase (n-C14:0) | CTP + 1,2-ditetradecanoyl-sn-glycerol 3-phosphate <-> PPi + H+ + CDP-1,2-ditetradecanoylglycerol | cytosol | 2.7.7.41 | 1122148_._7_._peg_._1371 | -
Phosphatidylglycerol synthase (n-C14:0) | Glycerol-3-phosphate + CDP-1,2-ditetradecanoylglycerol <-> CMP + Phosphatidylglycerophosphate ditetradecanoyl | cytosol | 2.7.8.5 | 1122148_._7_._peg_._1111 | -
2-dehydropantoate formaldehyde-lyase (3-methyl-2-oxobutanoate-forming) | 2-Dehydropantoate <-> Formaldehyde + 3-Methyl-2-oxobutanoate | cytosol | 2.1.2.11, 4.1.2.12 | 1122148_._7_._peg_._806 | -
formaldehyde:NAD+ oxidoreductase (mycothiol-formylating) | NAD + Formaldehyde + Mycothiol <-> NADH + H+ + S-Formylmycothiol | cytosol | 1.2.1.-, 1.2.1.66 | 1122148_._7_._peg_._47 | -
Lysophospholipase L2 (2-acylglycerophosphotidate, n-C18:0) | 2 H+ + Glycerol-3-phosphate + ocdca -> H2O + 2-octadecanoyl-sn-glycerol 3-phosphate | cytosol | 3.1.1.5 | - | -
Phospholipase A1 (phosphatidate, n-C18:0) (periplasm) | H+ + ocdca + 2-octadecanoyl-sn-glycerol 3-phosphate -> H2O + 1,2-dioctadecanoyl-sn-glycerol 3-phosphate | cytosol | 3.1.1.32 | - | -
CDP-diacylglycerol synthetase (n-C18:0) | CTP + 1,2-dioctadecanoyl-sn-glycerol 3-phosphate <-> PPi + H+ + CDP-1,2-dioctadecanoylglycerol | cytosol | 2.7.7.41 | 1122148_._7_._peg_._1371 | -
Phosphatidylglycerol synthase (n-C18:0) | Glycerol-3-phosphate + CDP-1,2-dioctadecanoylglycerol <-> CMP + Phosphatidylglycerophosphate dioctadecanoyl | cytosol | 2.7.8.5 | 1122148_._7_._peg_._1111 | -
phosphatidylglycerol phosphate phosphatase (n-C18:0) | H2O + Phosphatidylglycerophosphate dioctadecanoyl -> Phosphate + H+ + Phosphatidylglycerol dioctadecanoyl | cytosol | 3.1.3.27 | - | -
stearoyl-cardiolipin synthase | 2 Phosphatidylglycerol dioctadecanoyl -> Glycerol + Stearoylcardiolipin (B. subtilis) | cytosol | - | - | -
Phosphatidylserine syntase (n-C18:0) | L-Serine + CDP-1,2-dioctadecanoylglycerol -> CMP + 2 H+ + phosphatidylserine dioctadecanoyl | cytosol | 2.7.8.8 | - | -
Phosphatidylserine decarboxylase (n-C18:0) | 2 H+ + phosphatidylserine dioctadecanoyl -> CO2 + phosphatidylethanolamine dioctadecanoyl | cytosol | 4.1.1.65 | - | -
diacylglycerol kinase (n-C18:0) | ADP + 1,2-dioctadecanoyl-sn-glycerol 3-phosphate -> ATP + 1,2-Diacyl-sn-glycerol dioctadecanoyl | cytosol | 2.7.1.107 | - | -
stearoyl-UDP-glucosyltransferase (monoglucosyl) | UDP-glucose + 1,2-Diacyl-sn-glycerol dioctadecanoyl -> UDP + Monoglucosyl-1,2 distearoylglycerol | cytosol | - | - | -
stearoyl-UDP-glucosyltransferase (diglucosyl) | UDP-glucose + Monoglucosyl-1,2 distearoylglycerol -> UDP + Diglucosyl-1,2 distearoylglycerol | cytosol | - | - | -
stearoyl-lipoteichoic acid synthesis (n=24), linked, unsubstituted | 24 CDPglycerol + Diglucosyl-1,2 distearoylglycerol -> 24 CMP + 24 H+ + Stearoyllipoteichoic acid (n=24), linked, unsubstituted | cytosol | 2.7.8.12 | - | -
stearoyl-lipoteichoic acid synthesis (n=24), linked, N-acetylglucosamine substituted | 24 UDP-N-acetylglucosamine + Stearoyllipoteichoic acid (n=24), linked, unsubstituted -> 24 UDP + Stearoyllipoteichoic acid (n=24), linked, N-acetyl-D-glucosamine | cytosol | 2.7.8.- | - | -
stearoyl-lipoteichoic acid synthesis (n=24), unlinked, D-alanine substituted | 24 ATP + 24 D-Alanine + Stearoyllipoteichoic acid (n=24), linked, unsubstituted -> 24 PPi + 24 AMP + 48 H+ + Stearoyllipoteichoic acid (n=24), linked, D-alanine substituted | cytosol | - | - | -
stearoyl-lipoteichoic acid synthesis (n=24), linked, glucose substituted | 24 UDP-glucose + Stearoyllipoteichoic acid (n=24), linked, unsubstituted -> 24 UDP + Stearoyllipoteichoic acid (n=24), linked, glucose substituted | cytosol | 2.4.1.52 | - | -
Maltodextrin glucosidase (dextrin) | 5 H2O + Dextrin -> 6 D-Glucose | cytosol | - | - | -
D-glucose aldose-ketose-isomerase | D-Glucose <-> D-Fructose | cytosol | 5.3.1.5 | 1122148_._7_._peg_._1040 | -
TECA4S | H2O + 30 UDP-glucose + 30 UDP-N-acetyl-D-galactosamine -> 30 UDP + 30 H+ + 30 UMP + tcam | cytosol | - | - | -
cob(II)yrinic acid a,c-diamide reductase | NAD + H+ + 2 Cob(I)yrinate diamide -> NADH + 2 Cob(II)yrinate diamide | cytosol | - | - | -
precorrin-5 C1-methyltransferase | S-Adenosyl-homocysteine + H+ + Acetaldehyde + Cobalt-precorrin 6 -> H2O + S-Adenosyl-L-methionine + Cobalt-precorrin 5 | cytosol | 2.1.1.- | - | -
CDP-glycerol:poly(glycerophosphate) glycerophosphotransferase | 45 CDPglycerol + N-Acetyl-beta-D-mannosaminyl-1,4-N-acetyl-D- glucosaminyldiphosphoundecaprenol -> 45 CMP + 45 H+ + Prenol-45n teichoic acid | cytosol | 2.7.8.12 | - | -
Poly(glycerol-phosphate) alpha-glucosyltransferase | 45 UDP-glucose + Prenol-45n teichoic acid -> 45 UDP + Prenol-45n teichoic acid-glucose substituted | cytosol | 2.4.1.52 | - | -
D-alanine-poly(phosphoribitol) ligase | 45 ATP + 45 D-Alanine + Prenol-45n teichoic acid -> 45 PPi + 45 AMP + 90 H+ + Prenol-45n teichoic acid-alanine substituted | cytosol | 6.1.1.13 | - | -
2-octaprenyl-6-methoxyphenol hydroxylase | O2 + 2-Octaprenyl-6-methoxyphenol -> H2O + 2-Octaprenyl-6-methoxy-1,4-benzoquinone | cytosol | - | - | -
2-octaprenylphenol hydroxylase | O2 + 2 2-Octaprenylphenol -> 2 2-Octaprenyl-6-hydroxyphenol | cytosol | - | - | -
precorrin-6Y C5,15-methyltransferase (decarboxylating) | CO2 + 2 S-Adenosyl-homocysteine + H+ + Cobalt-precorrin 8 -> 2 S-Adenosyl-L-methionine + Cobalt-precorrin 6B | cytosol | 2.1.1.132 | - | -
Cobalt-precorrin-2 C(20)-methyltransferase | S-Adenosyl-homocysteine + Cobalt-precorrin 3 -> S-Adenosyl-L-methionine + 2 H+ + Cobalt-precorrin 2 | cytosol | 2.1.1.151 | - | -
biotin-carboxyl-carrier-protein:carbon-dioxide ligase (ADP-forming) | ATP + H2CO3 + Holo-[carboxylase] <-> ADP + Phosphate + H+ + Carboxybiotin-carboxyl-carrier protein | cytosol | 6.3.4.14 | 1122148_._7_._peg_._680 | -
Acetyl-CoA:carbon-dioxide ligase (ADP-forming) | Acetyl-CoA + Carboxybiotin-carboxyl-carrier protein -> Malonyl-CoA + Holo-[carboxylase] | cytosol | 6.4.1.2 | 1122148_._7_._peg_._681 and 1122148_._7_._peg_._682 | -